One subsystem of Gut microbiome atlas model msp_0367, a genome-scale metabolic model of Ruminococcus champanellensis (metagenomic species pangenome msp_0367): 57 reactions.
The model file names no subsystems; reactions are grouped by the subsystem or pathway that their identifiers have in BiGG, VMH, KEGG or MetaCyc, so a group may be only a fragment of its pathway.

1. ATP phosphohydrolase (protein-secreting), EC 3.6.1.3, 3.6.1.5, 3.6.1.8, 3.6.1.15, 3.6.3.1, 3.6.3.2, 3.6.3.3, 3.6.3.4, 3.6.3.5, 3.6.3.6, 3.6.3.7, 3.6.3.8, 3.6.3.9, 3.6.3.10, 3.6.3.11, 3.6.3.12, 3.6.3.14, 3.6.3.15, 3.6.3.16, 3.6.3.17, 3.6.3.18, 3.6.3.19, 3.6.3.20, 3.6.3.21, 3.6.3.22, 3.6.3.23, 3.6.3.24, 3.6.3.25, 3.6.3.26, 3.6.3.27, 3.6.3.28, 3.6.3.29, 3.6.3.30, 3.6.3.31, 3.6.3.32, 3.6.3.33, 3.6.3.34, 3.6.3.35, 3.6.3.36, 3.6.3.37, 3.6.3.38, 3.6.3.39, 3.6.3.40, 3.6.3.41, 3.6.3.42, 3.6.3.43, 3.6.3.44, 3.6.3.46, 3.6.3.47, 3.6.3.48, 3.6.3.49, 3.6.3.50, 3.6.3.51, 3.6.3.52, 3.6.3.53, 3.6.4.1, 3.6.4.2, 3.6.4.3, 3.6.4.4, 3.6.4.5, 3.6.4.6, 3.6.4.7, 3.6.4.8, 3.6.4.9, 3.6.4.10, 3.6.4.11, 3.6.1.-
   H2O + ATP → ADP + Phosphate + H+  (cytosol)

2. P1,P4-Bis(5'-nucleosyl)-tetraphosphate nucleotidebisphosphohydrolase, EC 3.6.1.41
   H2O + AppppA → 2 ADP  (cytosol)

3. ATP:AMP phosphotransferase, EC 2.7.4.3
   ATP + AMP ⇌ 2 ADP  (cytosol)

4. AMP phosphoribohydrolase, EC 3.2.2.4
   H2O + AMP ⇌ ribose-5-phosphate + Adenine  (cytosol)

5. AMP:pyrophosphate phosphoribosyltransferase, EC 2.4.2.7, 2.4.2.8
   PRPP + Adenine → PPi + AMP  (cytosol)

6. Adenosine:orthophosphate ribosyltransferase, EC 2.4.2.1
   Phosphate + H+ + Adenosine ⇌ Adenine + Ribose 1-phosphate  (cytosol)

7. Deoxyadenosine:orthophosphate ribosyltransferase, EC 2.4.2.1, 2.4.2.4
   Phosphate + H+ + Deoxyadenosine ⇌ Adenine + deoxyribose-1-phosphate  (cytosol)

8. Deoxyguanosine:orthophosphate ribosyltransferase, EC 2.4.2.1, 2.4.2.4
   Phosphate + H+ + Deoxyguanosine ⇌ Guanine + deoxyribose-1-phosphate  (cytosol)

9. GMP:pyrophosphate phosphoribosyltransferase, EC 2.4.2.7, 2.4.2.8, 2.4.2.22
   PRPP + Guanine → PPi + GMP  (cytosol)

10. ATP:(d)GMP phosphotransferase, EC 2.7.4.8
   ATP + GMP ⇌ ADP + GDP  (cytosol)

11. NADH:guanosine-5'-phosphate oxidoreductase(deaminating), EC 1.6.6.8, 1.7.1.7
   NADPH + 2 H+ + GMP → NADP + NH3 + IMP  (cytosol)

12. Inosine 5'-monophosphate phosphohydrolase, EC 3.1.3.5, 3.1.3.5
   H2O + IMP → Phosphate + H+ + Inosine  (cytosol)

13. inosine:orthophosphate ribosyltransferase, EC 2.4.2.1, 2.4.2.15
   Phosphate + H+ + Inosine ⇌ HYXN + Ribose 1-phosphate  (cytosol)

14. IMP:pyrophosphate phosphoribosyltransferase, EC 2.4.2.8
   PRPP + HYXN → PPi + IMP  (cytosol)

15. IMP 1,2-hydrolase (decyclizing), EC 3.5.4.10
   H2O + IMP ⇌ FAICAR  (cytosol)

16. IMP:NAD+ oxidoreductase, EC 1.1.1.205
   H2O + NAD + IMP ⇌ NADH + H+ + XMP  (cytosol)

17. Xanthosine-5'-phosphate:ammonia ligase (AMP-forming), EC 6.3.4.1, 6.3.5.2
   ATP + NH3 + XMP ⇌ PPi + AMP + H+ + GMP  (cytosol)

18. Guanosine 5'-monophosphate phosphohydrolase, EC 3.1.3.5, 3.1.3.5
   H2O + GMP → Phosphate + H+ + Guanosine  (cytosol)

19. guanosine:orthophosphate ribosyltransferase, EC 2.4.2.1, 2.4.2.15
   Phosphate + H+ + Guanosine ⇌ Guanine + Ribose 1-phosphate  (cytosol)

20. Xanthosine:orthophosphate ribosyltransferase, EC 2.4.2.1
   Phosphate + H+ + Xanthosine ⇌ XAN + Ribose 1-phosphate  (cytosol)

21. XMP:pyrophosphate phosphoribosyltransferase, EC 2.4.2.22, 2.4.2.8
   PRPP + XAN → PPi + XMP  (cytosol)

22. Xanthosine-5'-phosphate:L-glutamine amido-ligase (AMP-forming), EC 6.3.5.2
   H2O + ATP + L-Glutamine + XMP → PPi + AMP + L-Glutamate + H+ + GMP  (cytosol)

23. Xanthosine 5'-phosphate phosphohydrolase, EC 3.1.3.5, 3.1.3.5
   H2O + XMP → Phosphate + H+ + Xanthosine  (cytosol)

24. IMP:L-aspartate ligase (GDP-forming), EC 6.3.4.4
   GTP + L-Aspartate + IMP ⇌ Phosphate + GDP + 2 H+ + Adenylosuccinate  (cytosol)

25. N6-(1,2-Dicarboxyethyl)AMP AMP-lyase, EC 4.3.2.2
   Adenylosuccinate ⇌ AMP + Fumarate  (cytosol)

26. 1-(5'-Phosphoribosyl)-5-amino-4-(N-succinocarboxamide)-imidazole, EC 4.3.2.2
   SAICAR ⇌ Fumarate + AICAR  (cytosol)

27. 10-Formyltetrahydrofolate:5'-phosphoribosyl-5-amino-4-, EC 2.1.2.3
   10-Formyltetrahydrofolate + AICAR → Tetrahydrofolate + FAICAR  (cytosol)

28. Deoxyinosine:orthophosphate ribosyltransferase, EC 2.4.2.1, 2.4.2.4
   Phosphate + H+ + Deoxyinosine ⇌ HYXN + deoxyribose-1-phosphate  (cytosol)

29. Adenosine 5'-monophosphate phosphohydrolase, EC 3.1.3.5, 3.1.3.5
   H2O + AMP → Phosphate + H+ + Adenosine  (cytosol)

30. P1,P4-Bis(5'-adenosyl) tetraphosphate nucleotidohydrolase, EC 3.6.1.17
   H2O + AppppA → ATP + AMP  (cytosol)

31. Guanosine 5'-triphosphate pyrophosphohydrolase, EC 3.6.1.8, 3.6.1.19
   H2O + GTP → PPi + GMP  (cytosol)

32. ATP:GTP 3'-pyrophosphotransferase, EC 2.7.6.5
   ATP + GTP → AMP + Guanosine 5'-triphosphate,3'-diphosphate  (cytosol)

33. GTP:pyruvate O2-phosphotransferase, EC 2.7.1.40
   GDP + Phosphoenolpyruvate → Pyruvate + GTP  (cytosol)

34. Inosine 5'-triphosphate pyrophosphohydrolase, EC 3.6.1.8, 3.6.1.19
   H2O + ITP → PPi + IMP  (cytosol)

35. ADPribose ribophosphohydrolase, EC 3.6.1.13
   H2O + ADPribose → AMP + ribose-5-phosphate  (cytosol)

36. 5-Phosphoribosylamine:pyrophosphate phosphoribosyltransferase, EC 2.4.2.14
   H2O + L-Glutamine + PRPP → PPi + L-Glutamate + 5-Phosphoribosylamine  (cytosol)

37. 5-Phospho-D-ribosylamine:glycine ligase (ADP-forming), EC 6.3.4.13
   ATP + Glycine + 5-Phosphoribosylamine → ADP + Phosphate + H+ + GAR  (cytosol)

38. 10-Formyltetrahydrofolate:5'-phosphoribosylglycinamide, EC 2.1.2.2
   10-Formyltetrahydrofolate + GAR → H+ + Tetrahydrofolate + N-Formyl-GAR  (cytosol)

39. 5'-Phosphoribosylformylglycinamide:L-glutamine amido-ligase, EC 6.3.5.3
   H2O + ATP + L-Glutamine + N-Formyl-GAR → ADP + Phosphate + L-Glutamate + H+ + 5'-Phosphoribosylformylglycinamidine  (cytosol)

40. 2-(Formamido)-N1-(5-phosphoribosyl)acetamidine cyclo-ligase, EC 6.3.3.1
   ATP + 5'-Phosphoribosylformylglycinamidine ⇌ ADP + Phosphate + H+ + AIR  (cytosol)

41. P1,P4-Bis(5'-nucleosyl)-tetraphosphate nucleotidohydrolase, EC 3.6.1.17
   H2O + GppppG → GTP + GMP  (cytosol)

42. P1,P4-Bis(5'-nucleosyl)-tetraphosphate nucleotidohydrolase, EC 3.6.1.17
   H2O + XppppX → XMP + XTP  (cytosol)

43. XTP pyrophosphohydrolase, EC 3.6.1.19
   H2O + XTP → PPi + XMP  (cytosol)

44. 2'-Deoxyinosine-5'-triphosphate pyrophosphohydrolase, EC 3.6.1.19
   H2O + dITP → PPi + dIMP  (cytosol)

45. 2',3'-Cyclic AMP 3'-nucleotidohydrolase, EC 3.1.4.16
   H2O + 2',3'-Cyclic AMP → 3'-AMP  (cytosol)

46. 3'-Adenosine monophosphate phosphohydrolase, EC 3.1.3.6
   H2O + 3'-AMP → Phosphate + H+ + Adenosine  (cytosol)

47. 1-(5'-Phosphoribosyl)-5-amino-4-imidazolecarboxamide:pyrophosphate, EC 2.4.2.7
   PRPP + 5-Amino-4-imidazolecarboxyamide → PPi + AICAR  (cytosol)

48. 1-(5-Phosphoribosyl)-5-amino-4-carboxyimidazole:L-aspartate ligase, EC 6.3.2.6
   ATP + L-Aspartate + 5'-Phosphoribosyl-4-carboxy-5-aminoimidazole → ADP + Phosphate + 2 H+ + SAICAR  (cytosol)

49. 2',3'-Cyclic GMP 3'-nucleotidohydrolase, EC 3.1.4.16
   H2O + 2',3'-Cyclic GMP → Gp  (cytosol)

50. Guanosine 3'-phosphate phosphohydrolase, EC 3.1.3.6
   H2O + Gp → Phosphate + H+ + Guanosine  (cytosol)

51. 5-carboxyamino-1-(5-phospho-D-ribosyl)imidazole carboxymutase, EC 5.4.99.18
   5'-Phosphoribosyl-4-carboxy-5-aminoimidazole → H+ + 5-phosphoribosyl-5-carboxyaminoimidazole  (cytosol)

52. Ribonucleotide reductase: GTP, EC 1.17.4.2
   GTP + trdrd → H2O + dGTP + trdox  (cytosol)

53. 2'-Deoxyguanosine 5'-triphosphate pyrophosphohydrolase, EC 3.6.1.19
   H2O + dGTP → PPi + dGMP  (cytosol)

54. 2'-Deoxyguanosine 5'-monophosphate phosphohydrolase, EC 3.1.3.5, 3.1.3.5
   H2O + dGMP → Phosphate + H+ + Deoxyguanosine  (cytosol)

55. dGTP triphosphohydrolase, EC 3.1.5.1
   H+ + Deoxyguanosine + Triphosphate → H2O + dGTP  (cytosol)

56. ATP:(d)GMP phosphotransferase, EC 2.7.4.12, 2.7.4.8
   ATP + dGMP ⇌ ADP + dGDP  (cytosol)

57. dATP:pyruvate O2-phosphotransferase, EC 2.7.1.40
   Phosphoenolpyruvate + dGDP → Pyruvate + dGTP  (cytosol)

Subsystem: Purine metabolism